One subsystem of Acinetobacter_sp._ADP1_SEED_model (yw595/SEED), a genome-scale metabolic model of Acinetobacter baylyi ADP1: 6 reactions and 23 genes.

1. L-Isoleucine:2-oxoglutarate aminotransferase, EC 2.6.1.42
   2-Oxoglutarate + L-Isoleucine ⇌ L-Glutamate + 3MOP  (cytosol)
   Genes: peg.134

2. (2S,3S)-3-hydroxy-2-methylbutanoyl-CoA:NAD+ oxidoreductase, EC 1.1.1.35
   NAD + 2-methyl-3-hydroxy-butyryl-CoA ⇌ NADH + H+ + 2-Methylacetoacetyl-CoA  (cytosol)
   Genes: (peg.1617) or (peg.2713) or (peg.812)

3. Propanoyl-CoA:acetyl-CoA C-acyltransferase, EC 2.3.1.16
   Acetyl-CoA + Propionyl-CoA ⇌ CoA + 2-Methylacetoacetyl-CoA  (cytosol)
   Genes: (peg.1387) or (peg.1886) or (peg.2114) or (peg.2712) or (peg.811)

4. (2S,3S)-3-Hydroxy-2-methylbutanoyl-CoA hydro-liase, EC 4.2.1.17
   2-methyl-3-hydroxy-butyryl-CoA ⇌ H2O + Tiglyl-CoA  (cytosol)
   Genes: (peg.1386) or (peg.1389) or (peg.1628) or (peg.1747) or (peg.2713) or (peg.812)

5. (S)-2-methylbutanoyl-CoA:acceptor 2,3-oxidoreductase, EC 1.3.99.3
   FAD + 2-Methylbutyryl-CoA ⇌ FADH2 + Tiglyl-CoA  (cytosol)
   Genes: peg.772

6. (S)-2-methylbutanoyl-CoA:oxygen 2,3-oxidoreductase, EC 1.3.99.2
   O2 + 2 2-Methylbutyryl-CoA → 2 H2O + 2 Tiglyl-CoA  (cytosol)
   Genes: (peg.1384) or (peg.1424) or (peg.1430) or (peg.1620) or (peg.1738) or (peg.1799) or (peg.2131) or (peg.2174) or (peg.2890)

Genes: peg.134, peg.1617, peg.2713, peg.812, peg.1387, peg.1886, peg.2114, peg.2712, peg.811, peg.1386, peg.1389, peg.1628, peg.1747, peg.772, peg.1384, peg.1424, peg.1430, peg.1620, peg.1738, peg.1799, peg.2131, peg.2174, peg.2890

Subsystem: Isoleucine degradation